NADPH to cytochrome c oxidase via plastocyanin in an organism or community that the file does not name
Subsystem of Faecimonas_gallistercoris_corn_gapFilled_adapted (ParkinsonLab/Chicken_microbiome), a genome-scale metabolic model of an organism or community that the file does not name. It holds 4 reactions and 1 gene.

1. Plastoquinol:oxidized-plastocyanin oxidoreductase (rxn11995_c0), EC 7.1.1.6, 1.10.9.1
   Plastoquinol-1 + 2 Oxidized plastocyanin -> 2 H+ + 2 Reduced plastocyanin + Plastoquinone-1  (cytosol)
   Genes: k141_382_3936_2659

2. Plastoquinol:oxidized-plastocyanin oxidoreductase (rxn12059_c0), EC 7.1.1.6, 1.10.9.1
   2 Oxidized plastocyanin + Plastoquinol-9 -> 2 H+ + 2 Reduced plastocyanin + Plastoquinone A  (cytosol)
   Genes: k141_382_3936_2659

3. plastoquinol-plastocyanin reductase (rxn20595_c0), EC 7.1.1.6, 1.10.9.1
   2 H+ [cytosol] + 2 Oxidized-Plastocyanins [cytosol] + (all-E)-2,3-dimethyl-5-(3,7,11,15,19,23,27,31,35-nonamethyl-2,6,10,14,18,22,26,30,34-hexatricontanonaenyl)-1,4-benzenediol [cytosol] -> 4 H+ [extracellular space] + (all-E)-2,3-dimethyl-5-(3,7,11,15,19,23,27,31,35-nonamethyl-2,6,10,14,18,22,26,30,34-hexatricontanonaenyl)-2,5-cyclohexadiene-1-4-dione [cytosol] + 2 Plastocyanin-Reduced [cytosol]
   Genes: k141_382_3936_2659

4. plastoquinol-plastocyanin reductase (rxn37613_c0), EC 7.1.1.6, 1.10.9.1
   2 Oxidized-Plastocyanins + plastoquinol A -> 4 H+ + Plastoquinone A + 2 Plastocyanin-Reduced  (cytosol)
   Genes: k141_382_3936_2659